A KEGG organism pathway
Organism: Mycolicibacterium rufum (Prokaryotes > Bacteria > Actinomycetota > Mycolicibacterium) (part 8 of 9)
Genes are placed on KEGG's reference pathway by orthology. The organism may not use every step.

Further reactions
  NAD+ <=> Nicotinamide. NAD+ + Histone N6-acetyl-L-lysine + H2O <=> Nicotinamide + Histone-L-lysine + O-Acetyl-ADP-ribose + H+ (R10633, EC 2.3.1.286). Catalysed by NAD-dependent protein deacetylase/lipoamidase: MJO55_20660.
  NAD+ <=> Nicotinamide. NAD+ + Protein N6-acetyl-L-lysine + H2O <=> Nicotinamide + Protein lysine + O-Acetyl-ADP-ribose + H+ (R10634, EC 2.3.1.286). Catalysed by NAD-dependent protein deacetylase/lipoamidase: MJO55_20660.
  NAD+ <=> NADP+. NADPH + NAD+ + H+ <=> NADP+ + NADH + H+ (R13176, EC 7.1.1.1). Catalysed by proton-translocating NAD(P)+ transhydrogenase subunit alpha: MJO55_00515; proton-translocating NAD(P)+ transhydrogenase subunit beta: pntB (MJO55_00510).
  dGDP <=> dGTP. dGTP + Pyruvate <=> dGDP + Phosphoenolpyruvate (R01858, EC 2.7.1.40). Catalysed by pyruvate kinase: pyk.
  dGDP <=> dGMP. ATP + dGMP <=> ADP + dGDP (R02090, EC 2.7.4.8). Catalysed by guanylate kinase: gmk.
  dCDP <=> dCMP. ATP + dCMP <=> ADP + dCDP (R01665, EC 2.7.4.25). Catalysed by CMP/dCMP kinase: cmk.
  Links Enzyme N6-(lipoyl)lysine + 4-Methyl-2-oxopentanoate and [Dihydrolipoyllysine-residue (2-methylpropanoyl)transferase] S-(3-methylbutanoyl)dihydrolipoyllysine. 4-Methyl-2-oxopentanoate + Enzyme N6-(lipoyl)lysine <=> [Dihydrolipoyllysine-residue (2-methylpropanoyl)transferase] S-(3-methylbutanoyl)dihydrolipoyllysine + CO2 (R01702, EC 1.2.4.4). Catalysed by 2-oxoisovalerate dehydrogenase E1 component subunit alpha: pdhA, MJO55_22655; 2-oxoisovalerate dehydrogenase E1 component subunit beta: MJO55_18465, MJO55_22650; 2-oxoisovalerate dehydrogenase E1 component: MJO55_11160.
  GDP-mannose <=> GDP-D-mannuronate. GDP-mannose + H2O + 2 NAD+ <=> GDP-D-mannuronate + 2 NADH + 2 H+ (R00880, EC 1.1.1.132). Catalysed by GDP-mannose 6-dehydrogenase: MJO55_24360.
  L-Alanine <=> Pyruvate. L-Alanine + NAD+ + H2O <=> Pyruvate + Ammonia + NADH + H+ (R00396, EC 1.4.1.1). Catalysed by alanine dehydrogenase: ald (MJO55_10535).
  L-Alanine <=> D-Alanine (R00401, EC 5.1.1.1). Catalysed by alanine racemase: alr (MJO55_05960).
  Formate <=> CO2. Formate + NAD+ <=> H+ + CO2 + NADH (R00519, EC 1.17.1.9). Catalysed by formate dehydrogenase iron-sulfur subunit: MJO55_04670.
  Formate <=> Oxalate. Oxalate <=> Formate + CO2 (R00522, EC 4.1.1.2). Catalysed by oxalate decarboxylase: MJO55_04620.
  L-Citrulline <=> L-Arginine. L-Arginine + H2O <=> L-Citrulline + Ammonia (R00552, EC 3.5.3.6). Catalysed by arginine deiminase: arcA (MJO55_08170), arcA (MJO55_21950).
  4-Guanidinobutanamide <=> 4-Guanidinobutanoate. 4-Guanidinobutanamide + H2O <=> 4-Guanidinobutanoate + Ammonia (R03180, EC 3.5.1.4). Catalysed by amidase: MJO55_10015, MJO55_14600, MJO55_17360, MJO55_26955.
  L-Arginine <=> D-Arginine (R00567, EC 5.1.1.10). Catalysed by amino-acid racemase: MJO55_04465.
  Indole <=> L-Tryptophan. L-Serine + Indole <=> L-Tryptophan + H2O (R00674, EC 4.2.1.20). Catalysed by tryptophan synthase alpha chain: trpA; tryptophan synthase beta chain: trpB.
  3-Dehydroshikimate <=> Shikimate. Shikimate + NAD+ <=> 3-Dehydroshikimate + NADH + H+ (R06847, EC 1.1.1.24). Catalysed by quinate/shikimate dehydrogenase (NAD+): MJO55_07765.
  Pyridoxal phosphate <=> Pyridoxamine phosphate. Pyridoxamine phosphate + H2O + Oxygen <=> Pyridoxal phosphate + Ammonia + Hydrogen peroxide (R00277, EC 1.4.3.5). Catalysed by pyridoxamine 5'-phosphate oxidase: pdxH.
  D-Gluconic acid <=> 6-Phospho-D-gluconate. ATP + D-Gluconic acid <=> ADP + 6-Phospho-D-gluconate (R01737, EC 2.7.1.12). Catalysed by gluconokinase: MJO55_15495.
  O-Phospho-L-serine <=> L-Cysteine. O-Phospho-L-serine + Hydrogen sulfide <=> L-Cysteine + Orthophosphate (R07274, EC 2.5.1.47). Catalysed by cysteine synthase: MJO55_24840.
  Thiamine <=> 5-(2-Hydroxyethyl)-4-methylthiazole + 4-Amino-5-hydroxymethyl-2-methylpyrimidine. Thiamine + H2O <=> 4-Amino-5-hydroxymethyl-2-methylpyrimidine + 5-(2-Hydroxyethyl)-4-methylthiazole + H+ (R02133, EC 3.5.99.2). Catalysed by thiaminase (transcriptional activator TenA): tenA (MJO55_14695).
  4-Amino-5-aminomethyl-2-methylpyrimidine <=> 4-Amino-5-hydroxymethyl-2-methylpyrimidine. 4-Amino-5-aminomethyl-2-methylpyrimidine + H2O <=> 4-Amino-5-hydroxymethyl-2-methylpyrimidine + Ammonia (R09993, EC 3.5.99.2). Catalysed by thiaminase (transcriptional activator TenA): tenA.
  Tryptamine <=> Indole-3-acetaldehyde. Tryptamine + H2O + Oxygen <=> Indole-3-acetaldehyde + Ammonia + Hydrogen peroxide (R02173, EC 1.4.3.4). Catalysed by monoamine oxidase: MJO55_08295, MJO55_21335, MJO55_25430.
  Androstenedione <=> Androsta-1,4-diene-3,17-dione. Androstenedione + Acceptor <=> Androsta-1,4-diene-3,17-dione + Reduced acceptor (R09884, EC 1.3.99.4). Catalysed by 3-oxosteroid 1-dehydrogenase: MJO55_19205, MJO55_23765, MJO55_23915.
  Androsta-1,4-diene-3,17-dione <=> 9alpha-Hydroxyandrosta-1,4-diene-3,17-dione. Androsta-1,4-diene-3,17-dione + 2 Reduced ferredoxin + 2 H+ + Oxygen <=> 9alpha-Hydroxyandrosta-1,4-diene-3,17-dione + 2 Oxidized ferredoxin + H2O (R09860, EC 1.14.15.30). Catalysed by 3-ketosteroid 9alpha-monooxygenase subunit A: MJO55_17045, MJO55_23770, MJO55_23860; 3-ketosteroid 9alpha-monooxygenase subunit B: MJO55_24190.
  3-Hydroxy-9,10-secoandrosta-1,3,5(10)-triene-9,17-dione <=> 3,4-Dihydroxy-9,10-secoandrosta-1,3,5(10)-triene-9,17-dione. 3-Hydroxy-9,10-secoandrosta-1,3,5(10)-triene-9,17-dione + Reduced FMN + Oxygen <=> 3,4-Dihydroxy-9,10-secoandrosta-1,3,5(10)-triene-9,17-dione + FMN + H2O (R09819, EC 1.14.14.12). Catalysed by 3-hydroxy-9,10-secoandrosta-1,3,5(10)-triene-9,17-dione monooxygenase: MJO55_08540, MJO55_24185; 3-hydroxy-9,10-secoandrosta-1,3,5(10)-triene-9,17-dione monooxygenase reductase component: MJO55_24170.
  3,4-Dihydroxy-9,10-secoandrosta-1,3,5(10)-triene-9,17-dione <=> 3-Hydroxy-5,9,17-trioxo-4,5:9,10-disecoandrosta-1(10),2-dien-4-oate. 3,4-Dihydroxy-9,10-secoandrosta-1,3,5(10)-triene-9,17-dione + Oxygen <=> 3-Hydroxy-5,9,17-trioxo-4,5:9,10-disecoandrosta-1(10),2-dien-4-oate (R04597, EC 1.13.11.25). Catalysed by 3,4-dihydroxy-9,10-secoandrosta-1,3,5(10)-triene-9,17-dione 4,5-dioxygenase: MJO55_24175.
  3-Hydroxy-5,9,17-trioxo-4,5:9,10-disecoandrosta-1(10),2-dien-4-oate <=> 3-[(3aS,4S,7aS)-7a-Methyl-1,5-dioxo-octahydro-1H-inden-4-yl]propanoate. 3-Hydroxy-5,9,17-trioxo-4,5:9,10-disecoandrosta-1(10),2-dien-4-oate + H2O <=> 3-[(3aS,4S,7aS)-7a-Methyl-1,5-dioxo-octahydro-1H-inden-4-yl]propanoate + (2Z,4Z)-2-Hydroxyhexa-2,4-dienoate (R09883, EC 3.7.1.17). Catalysed by 4,5:9,10-diseco-3-hydroxy-5,9,17-trioxoandrosta-1(10),2-diene-4-oate hydrolase: MJO55_02070, MJO55_24180.
  3-[(3aS,4S,7aS)-7a-Methyl-1,5-dioxo-octahydro-1H-inden-4-yl]propanoate <=> 3-[(3aS,4S,7aS)-7a-Methyl-1,5-dioxo-octahydro-1H-inden-4-yl]propanoyl-CoA. ATP + 3-[(3aS,4S,7aS)-7a-Methyl-1,5-dioxo-octahydro-1H-inden-4-yl]propanoate + CoA <=> AMP + Diphosphate + 3-[(3aS,4S,7aS)-7a-Methyl-1,5-dioxo-octahydro-1H-inden-4-yl]propanoyl-CoA (R10769, EC 6.2.1.41). Catalysed by HIP---CoA ligase: MJO55_18665, fadD3 (MJO55_24065).
  Thymine <=> Thymidine. Thymidine + Orthophosphate <=> Thymine + 2-Deoxy-D-ribose 1-phosphate (R01570, EC 2.4.2.4). Catalysed by thymidine phosphorylase: MJO55_06645.
  dTTP <=> dTMP. dTTP + H2O <=> dTMP + Diphosphate (R11323, EC 3.6.1.9, 3.6.1.-). Catalysed by nucleoside triphosphate diphosphatase: MJO55_21760; nucleoside triphosphate pyrophosphatase: MJO55_07175.
  Thymidine <=> dTMP. dTMP + H2O <=> Thymidine + Orthophosphate (R01569, EC 3.1.3.5). Catalysed by 5'-nucleotidase: MJO55_09915.
  7,8-Diaminononanoate <=> 8-Amino-7-(carboxyamino)nonanoate. 7,8-Diaminononanoate + CO2 <=> 8-Amino-7-(carboxyamino)nonanoate (R12933, EC 6.3.3.3). Catalysed by dethiobiotin synthetase: bioD.
  3-Hydroxypimeloyl-CoA <=> 3-Oxopimeloyl-CoA. 3-Hydroxypimeloyl-CoA + NAD+ <=> 3-Oxopimeloyl-CoA + NADH + H+ (R05305, EC 1.1.1.35). Catalysed by 3-hydroxyacyl-CoA dehydrogenase / enoyl-CoA hydratase / 3-hydroxybutyryl-CoA epimerase: MJO55_23020.
  3-Oxopimeloyl-CoA <=> Glutaryl-CoA. 3-Oxopimeloyl-CoA + CoA <=> Glutaryl-CoA + Acetyl-CoA (R05586, EC 2.3.1.16). Catalysed by acetyl-CoA acyltransferase: MJO55_11805, MJO55_19005, MJO55_20745, MJO55_21255.
  Biotin <=> Biotinyl-5'-AMP. ATP + Biotin <=> Diphosphate + Biotinyl-5'-AMP (R01074, EC 6.3.4.15). Catalysed by BirA family transcriptional regulator, biotin operon repressor / biotin---[acetyl-CoA-carboxylase] ligase: MJO55_07415.
  Biotinyl-5'-AMP <=> Holo-[carboxylase]. Biotinyl-5'-AMP + Apo-[carboxylase] <=> AMP + Holo-[carboxylase] (R05145, EC 6.3.4.15). Catalysed by BirA family transcriptional regulator, biotin operon repressor / biotin---[acetyl-CoA-carboxylase] ligase: MJO55_07415.
  Urea <=> HCO3-. Urea + 2 H2O <=> HCO3- + 2 Ammonia (R13420, EC 3.5.1.5). Catalysed by urease subunit alpha: MJO55_14175; urease subunit beta: MJO55_14170; urease subunit gamma: MJO55_14165.
  HCO3- <=> CO2. HCO3- + H+ <=> CO2 + H2O (R10092, EC 4.2.1.1). Catalysed by carbonic anhydrase: MJO55_06920, MJO55_19860, MJO55_24300.
  ADP-glucose <=> alpha-Maltose 1-phosphate. ADP-glucose + D-Glucose 1-phosphate <=> ADP + alpha-Maltose 1-phosphate (R11530, EC 2.4.1.342). Catalysed by alpha-maltose-1-phosphate synthase: glgA (MJO55_20280).
  alpha-Maltose 1-phosphate <=> Amylose. alpha-Maltose 1-phosphate + Amylose(n) <=> Orthophosphate + Amylose(n+2) (R09994, EC 2.4.99.16). Catalysed by starch synthase (maltosyl-transferring): MJO55_19520.
  Starch <=> Dextrin. Starch <=> Dextrin + Maltose (R02112, EC 3.2.1.133). Catalysed by cyclomaltodextrinase / maltogenic alpha-amylase / neopullulanase: MJO55_14310.
  Cyclomaltodextrin <=> Maltodextrin. Cyclomaltodextrin + H2O <=> Maltodextrin (R03122, EC 3.2.1.54). Catalysed by cyclomaltodextrinase / maltogenic alpha-amylase / neopullulanase: MJO55_14310.
  Maltodextrin <=> Maltose. Maltodextrin + H2O <=> Maltose (R11262, EC 3.2.1.133). Catalysed by cyclomaltodextrinase / maltogenic alpha-amylase / neopullulanase: MJO55_14310.
  Maltose <=> D-Glucose. Maltose + H2O <=> 2 D-Glucose (R00028, EC 3.2.1.20). Catalysed by alpha-glucosidase: MJO55_11405.
  Maltose <=> D-Glucose. Amylose + n D-Glucose <=> n Maltose (R05196, EC 2.4.1.25). Catalysed by 4-alpha-glucanotransferase: malQ.
  Maltose <=> alpha-Maltose 1-phosphate. ATP + Maltose <=> ADP + alpha-Maltose 1-phosphate (R09945, EC 2.7.1.175). Catalysed by maltokinase: MJO55_15240, MJO55_26405.
  4a-Hydroxytetrahydrobiopterin <=> Dihydrobiopterin. 4a-Hydroxytetrahydrobiopterin <=> Dihydrobiopterin + H2O (R04734, EC 4.2.1.96). Catalysed by 4a-hydroxytetrahydrobiopterin dehydratase: MJO55_20540.
  Tetrahydrobiopterin <=> 7,8-Dihydrobiopterin. Tetrahydrobiopterin + NADP+ <=> 7,8-Dihydrobiopterin + NADPH + H+ (R11765, EC 1.5.1.3). Catalysed by dihydrofolate reductase: MJO55_10670.
  Naringenin <=> Naringenin 7-O-beta-D-glucoside. Naringenin 7-O-beta-D-glucoside + H2O <=> Naringenin + beta-D-Glucose (R13081, EC 3.2.1.21). Catalysed by beta-glucosidase: MJO55_01460.
  Tyramine <=> 4-Hydroxyphenylacetaldehyde. Tyramine + H2O + Oxygen <=> 4-Hydroxyphenylacetaldehyde + Ammonia + Hydrogen peroxide (R02382, EC 1.4.3.21, 1.4.3.4). Catalysed by monoamine oxidase: MJO55_08295, MJO55_21335, MJO55_25430; primary-amine oxidase: MJO55_10040, MJO55_15520.
  Trehalose dimycolate <=> Mycolic acid. Trehalose dimycolate + H2O <=> Mycolic acid + Trehalose monomycolate (R13279). Catalysed by trehalose dimycolate hydrolase: MJO55_05805.
  1,3-Diaminopropane <=> 3-Aminopropanal. 1,3-Diaminopropane + Oxygen + H2O <=> 3-Aminopropanal + Ammonia + Hydrogen peroxide (R03139, EC 1.4.3.21). Catalysed by primary-amine oxidase: MJO55_10040, MJO55_15520.
  (S)-4-Hydroxymandelonitrile <=> Dhurrin. Dhurrin + H2O <=> (S)-4-Hydroxymandelonitrile + beta-D-Glucose (R10035, EC 3.2.1.21). Catalysed by beta-glucosidase: MJO55_01460.
  Reduced FMN <=> FMN. Reduced FMN + NADP+ <=> FMN + NADPH + H+ (R05706, EC 1.5.1.38). Catalysed by FMN reductase: MJO55_19185.
  Reduced FMN <=> Dimethylbenzimidazole. Reduced FMN + Oxygen <=> Dimethylbenzimidazole + D-Erythrose 4-phosphate + H2O (R09083, EC 1.13.11.79). Catalysed by 5,6-dimethylbenzimidazole synthase: bluB (MJO55_01545).
  Formaldehyde <=> Formate. 2 Formaldehyde + H2O <=> Formate + Methanol (R00614, EC 1.2.98.1). Catalysed by formaldehyde dismutase / methanol dehydrogenase: mdo (MJO55_25005).
  S-(Hydroxymethyl)glutathione <=> S-Formylglutathione. S-(Hydroxymethyl)glutathione + NAD+ <=> S-Formylglutathione + NADH + H+ (R06983, EC 1.1.1.284). Catalysed by S-(hydroxymethyl)glutathione dehydrogenase / alcohol dehydrogenase: MJO55_23535.
  Methylamine <=> N-Methyl-L-glutamate. Methylamine + L-Glutamate <=> Ammonia + N-Methyl-L-glutamate (R01586, EC 2.1.1.21). Catalysed by methylamine---glutamate N-methyltransferase subunit A: MJO55_25105; methylamine---glutamate N-methyltransferase subunit B: MJO55_25110; methylamine---glutamate N-methyltransferase subunit C: MJO55_25115.
  Dimethylamine <=> Methylamine. Dimethylamine + H2O + Electron-transferring flavoprotein <=> Methylamine + Formaldehyde + Reduced electron-transferring flavoprotein (R01588, EC 1.5.8.1). Catalysed by dimethylamine/trimethylamine dehydrogenase: MJO55_07995.
  Trimethylamine <=> Dimethylamine. Trimethylamine + H2O + Electron-transferring flavoprotein <=> Dimethylamine + Formaldehyde + Reduced electron-transferring flavoprotein (R02511, EC 1.5.8.2). Catalysed by dimethylamine/trimethylamine dehydrogenase: MJO55_07995.
  Methyl acetate <=> Acetate. Methyl acetate + H2O <=> Acetate + Methanol (R10705, EC 3.1.1.114). Catalysed by methyl acetate hydrolase: MJO55_04265.
  Molybdoenzyme molybdenum cofactor <=> Guanylyl molybdenum cofactor. Molybdoenzyme molybdenum cofactor + GTP <=> Guanylyl molybdenum cofactor + Diphosphate (R11581, EC 2.7.7.77). Catalysed by molybdenum cofactor guanylyltransferase: MJO55_18030.
  Dopamine <=> 3,4-Dihydroxyphenylacetaldehyde. Dopamine + H2O + Oxygen <=> 3,4-Dihydroxyphenylacetaldehyde + Ammonia + Hydrogen peroxide (R04300, EC 1.4.3.21, 1.4.3.4). Catalysed by monoamine oxidase: MJO55_08295, MJO55_21335, MJO55_25430; primary-amine oxidase: MJO55_10040, MJO55_15520.
  Dopamine <=> 3-Methoxytyramine. S-Adenosyl-L-methionine + Dopamine <=> S-Adenosyl-L-homocysteine + 3-Methoxytyramine (R04301, EC 2.1.1.6). Catalysed by catechol O-methyltransferase: MJO55_13460.
  3-Methoxytyramine <=> 3-Methoxy-4-hydroxyphenylacetaldehyde. 3-Methoxytyramine + H2O + Oxygen <=> 3-Methoxy-4-hydroxyphenylacetaldehyde + Hydrogen peroxide + Ammonia (R04890, EC 1.4.3.4). Catalysed by monoamine oxidase: MJO55_08295, MJO55_21335, MJO55_25430.
  Homovanillate <=> 3,4-Dihydroxyphenylacetate. S-Adenosyl-L-methionine + 3,4-Dihydroxyphenylacetate <=> S-Adenosyl-L-homocysteine + Homovanillate (R03304, EC 2.1.1.6). Catalysed by catechol O-methyltransferase: MJO55_13460.
  5-Oxoproline <=> L-Glutamate. ATP + 5-Oxoproline + 2 H2O <=> ADP + Orthophosphate + L-Glutamate (R00251, EC 3.5.2.9). Catalysed by 5-oxoprolinase (ATP-hydrolysing) subunit A: MJO55_24235.
  Propanoate <=> Propanoyl-CoA. ATP + Propanoate + CoA <=> ADP + Orthophosphate + Propanoyl-CoA (R00920, EC 6.2.1.13). Catalysed by acetate---CoA ligase (ADP-forming): MJO55_02715.
  Propanoate <=> Propanoyl-CoA. ATP + Propanoate + CoA <=> AMP + Diphosphate + Propanoyl-CoA (R00925, EC 6.2.1.1, 6.2.1.17). Catalysed by acetyl-CoA synthetase: acsA, MJO55_22760, acs; propionyl-CoA synthetase: MJO55_21710.
  Propanoate <=> Propanoyl phosphate. ATP + Propanoate <=> ADP + Propanoyl phosphate (R01353, EC 2.7.2.1). Catalysed by acetate kinase: MJO55_02580.
  D-Galactosamine 6-phosphate <=> D-Tagatose 6-phosphate. D-Galactosamine 6-phosphate + H2O <=> D-Tagatose 6-phosphate + Ammonia (R08365, EC 3.5.99.-). Catalysed by D-galactosamine 6-phosphate deaminase/isomerase: MJO55_07020.
  D-Tagatose 6-phosphate <=> D-Tagatose 1,6-bisphosphate. D-Tagatose 6-phosphate + ATP <=> D-Tagatose 1,6-bisphosphate + ADP (R03236, EC 2.7.1.11). Catalysed by 6-phosphofructokinase 2: MJO55_08215; ATP-dependent phosphofructokinase / diphosphate-dependent phosphofructokinase: MJO55_09520.
  D-Tagatose 1,6-bisphosphate <=> D-Glyceraldehyde 3-phosphate. D-Tagatose 1,6-bisphosphate <=> Glycerone phosphate + D-Glyceraldehyde 3-phosphate (R01069, EC 4.1.2.40). Catalysed by D-tagatose-1,6-bisphosphate aldolase subunit GatZ/KbaZ: MJO55_07015.
  D-Tagatose 6-phosphate <=> D-Tagatose 1,6-bisphosphate. CTP + D-Tagatose 6-phosphate <=> CDP + D-Tagatose 1,6-bisphosphate (R03237, EC 2.7.1.11). Catalysed by 6-phosphofructokinase 2: MJO55_08215.
  D-Tagatose 6-phosphate <=> D-Tagatose 1,6-bisphosphate. UTP + D-Tagatose 6-phosphate <=> UDP + D-Tagatose 1,6-bisphosphate (R03238, EC 2.7.1.11). Catalysed by 6-phosphofructokinase 2: MJO55_08215.
  D-Tagatose 6-phosphate <=> D-Tagatose 1,6-bisphosphate. ITP + D-Tagatose 6-phosphate <=> IDP + D-Tagatose 1,6-bisphosphate (R03239, EC 2.7.1.11). Catalysed by 6-phosphofructokinase 2: MJO55_08215.
  myo-Inositol 4-phosphate <=> myo-Inositol. myo-Inositol 4-phosphate + H2O <=> myo-Inositol + Orthophosphate (R01186, EC 3.1.3.25). Catalysed by myo-inositol-1(or 4)-monophosphatase: MJO55_11085, MJO55_12775.
  N-Carbamoylputrescine <=> Putrescine. N-Carbamoylputrescine + H2O <=> Putrescine + CO2 + Ammonia (R01152, EC 3.5.1.53). Catalysed by N-carbamoylputrescine amidase: MJO55_04765.
  4-Aminobutyraldehyde <=> 4-Aminobutanoate. 4-Aminobutyraldehyde + NADP+ + H2O <=> 4-Aminobutanoate + NADPH + H+ (R01986, EC 1.2.1.3). Catalysed by aldehyde dehydrogenase (NAD+): MJO55_00445, MJO55_01155, MJO55_04595, MJO55_18800, MJO55_22540, MJO55_23500.
  4-Aminobutyraldehyde <=> 4-Aminobutanoate. 4-Aminobutyraldehyde + NAD+ + H2O <=> 4-Aminobutanoate + NADH + H+ (R02549, EC 1.2.1.3). Catalysed by aldehyde dehydrogenase (NAD+): MJO55_00445, MJO55_01155, MJO55_04595, MJO55_18800, MJO55_22540, MJO55_23500.
  N-Methylputrescine <=> 1-Methylpyrrolinium. N-Methylputrescine + Oxygen + H+ <=> 1-Methylpyrrolinium + Hydrogen peroxide + Ammonia (R04027, EC 1.4.3.21). Catalysed by primary-amine oxidase: MJO55_10040, MJO55_15520.
  L-Noradrenaline <=> 3,4-Dihydroxymandelaldehyde. L-Noradrenaline + H2O + Oxygen <=> 3,4-Dihydroxymandelaldehyde + Ammonia + Hydrogen peroxide (R02532, EC 1.4.3.4). Catalysed by monoamine oxidase: MJO55_08295, MJO55_21335, MJO55_25430.
  3,4-Dihydroxymandelaldehyde <=> L-Adrenaline. L-Adrenaline + H2O + Oxygen <=> 3,4-Dihydroxymandelaldehyde + Methylamine + Hydrogen peroxide (R02919, EC 1.4.3.4). Catalysed by monoamine oxidase: MJO55_08295, MJO55_21335, MJO55_25430.
  L-Adrenaline <=> L-Metanephrine. S-Adenosyl-L-methionine + L-Adrenaline <=> S-Adenosyl-L-homocysteine + L-Metanephrine (R02920, EC 2.1.1.6). Catalysed by catechol O-methyltransferase: MJO55_13460.
  L-Metanephrine <=> 3-Methoxy-4-hydroxyphenylglycolaldehyde. L-Metanephrine + H2O + Oxygen <=> 3-Methoxy-4-hydroxyphenylglycolaldehyde + Hydrogen peroxide + Methylamine (R04894, EC 1.4.3.4). Catalysed by monoamine oxidase: MJO55_08295, MJO55_21335, MJO55_25430.
  3,4-Dihydroxymandelaldehyde <=> 3,4-Dihydroxyphenylethyleneglycol. 3,4-Dihydroxyphenylethyleneglycol + NAD+ <=> 3,4-Dihydroxymandelaldehyde + NADH + H+ (R04880, EC 1.1.1.1). Catalysed by alcohol dehydrogenase: MJO55_02380, MJO55_16240; S-(hydroxymethyl)glutathione dehydrogenase / alcohol dehydrogenase: MJO55_23535; acetaldehyde dehydrogenase / alcohol dehydrogenase: adhE; alcohol dehydrogenase, propanol-preferring: MJO55_00135, MJO55_05710, adhP.
  3,4-Dihydroxyphenylethyleneglycol <=> 3-Methoxy-4-hydroxyphenylethyleneglycol. S-Adenosyl-L-methionine + 3,4-Dihydroxyphenylethyleneglycol <=> S-Adenosyl-L-homocysteine + 3-Methoxy-4-hydroxyphenylethyleneglycol (R04881, EC 2.1.1.6). Catalysed by catechol O-methyltransferase: MJO55_13460.
  3,4-Dihydroxymandelate <=> 3-Methoxy-4-hydroxymandelate. S-Adenosyl-L-methionine + 3,4-Dihydroxymandelate <=> S-Adenosyl-L-homocysteine + 3-Methoxy-4-hydroxymandelate (R04887, EC 2.1.1.6). Catalysed by catechol O-methyltransferase: MJO55_13460.
  L-Noradrenaline <=> L-Normetanephrine. S-Adenosyl-L-methionine + L-Noradrenaline <=> S-Adenosyl-L-homocysteine + L-Normetanephrine (R02534, EC 2.1.1.6). Catalysed by catechol O-methyltransferase: MJO55_13460.
  L-Normetanephrine <=> 3-Methoxy-4-hydroxyphenylglycolaldehyde. L-Normetanephrine + H2O + Oxygen <=> 3-Methoxy-4-hydroxyphenylglycolaldehyde + Ammonia + Hydrogen peroxide (R04893, EC 1.4.3.4). Catalysed by monoamine oxidase: MJO55_08295, MJO55_21335, MJO55_25430.
  Creatinine <=> Creatine. Creatinine + H2O <=> Creatine (R01884, EC 3.5.2.10). Catalysed by creatinine amidohydrolase: MJO55_00175.
  Creatinine <=> N-Methylhydantoin. Creatinine + H2O <=> N-Methylhydantoin + Ammonia (R02922, EC 3.5.4.21). Catalysed by cytosine/creatinine deaminase: MJO55_18275.
  L-Glutamate 5-semialdehyde <=> L-Glutamate. L-Glutamate 5-semialdehyde + NAD+ + H2O <=> L-Glutamate + NADH + H+ (R00245, EC 1.2.1.88). Catalysed by 1-pyrroline-5-carboxylate dehydrogenase: pruA.
  3'-Phosphoadenylyl sulfate <=> Adenylyl sulfate. 3'-Phosphoadenylyl sulfate + H2O <=> Adenylyl sulfate + Orthophosphate (R00508, EC 3.1.3.7). Catalysed by 3'(2'), 5'-bisphosphate nucleotidase: MJO55_15965, MJO55_19845; bifunctional oligoribonuclease and PAP phosphatase NrnA: MJO55_10430.
  UDP-L-arabinose <=> UDP-L-arabinofuranose (R09009, EC 5.4.99.9). Catalysed by UDP-galactopyranose mutase: glf.
  Raffinose <=> Sucrose. Raffinose + H2O <=> D-Galactose + Sucrose (R01103, EC 3.2.1.22). Catalysed by alpha-galactosidase: MJO55_07035.
  Melibiose <=> D-Glucose. Melibiose + H2O <=> D-Galactose + D-Glucose (R01101, EC 3.2.1.22). Catalysed by alpha-galactosidase: MJO55_07035.
  D-Gal alpha 1->6D-Gal alpha 1->6D-Glucose <=> D-Galactose. D-Gal alpha 1->6D-Gal alpha 1->6D-Glucose + H2O <=> D-Galactose + Melibiose (R05549, EC 3.2.1.22). Catalysed by alpha-galactosidase: MJO55_07035.
  Raffinose <=> Stachyose. Stachyose + H2O <=> Raffinose + D-Galactose (R03634, EC 3.2.1.22). Catalysed by alpha-galactosidase: MJO55_07035.
  sn-Glycerol 3-phosphate <=> Glycerol. sn-Glycerol 3-phosphate + H2O <=> Glycerol + Orthophosphate (R00841, EC 3.1.3.21). Catalysed by glycerol-1-phosphatase: MJO55_13410.
  sn-Glycerol 3-phosphate <=> Glycerone phosphate. sn-Glycerol 3-phosphate + NAD+ <=> Glycerone phosphate + NADH + H+ (R00842, EC 1.1.1.94). Catalysed by glycerol-3-phosphate dehydrogenase (NAD(P)+): MJO55_03955, MJO55_09660.
  sn-Glycerol 3-phosphate <=> Glycerone phosphate. sn-Glycerol 3-phosphate + NADP+ <=> Glycerone phosphate + NADPH + H+ (R00844, EC 1.1.1.94). Catalysed by glycerol-3-phosphate dehydrogenase (NAD(P)+): MJO55_03955, MJO55_09660.
  sn-Glycerol 3-phosphate <=> Glycerol. ATP + Glycerol <=> ADP + sn-Glycerol 3-phosphate (R00847, EC 2.7.1.30). Catalysed by glycerol kinase: glpK (MJO55_00850), glpK (MJO55_00865), MJO55_17875, glpK (MJO55_24935).
  sn-Glycerol 3-phosphate <=> Glycerone phosphate. sn-Glycerol 3-phosphate + FAD <=> Glycerone phosphate + FADH2 (R00848, EC 1.1.5.3). Catalysed by glycerol-3-phosphate dehydrogenase: MJO55_00845, glpD (MJO55_06745), MJO55_16915, MJO55_17880.
  Acylglycerone phosphate <=> O-Alkylglycerone phosphate. Acylglycerone phosphate + Long-chain alcohol <=> O-Alkylglycerone phosphate + Long-chain acid anion (R04311, EC 2.5.1.26). Catalysed by alkyldihydroxyacetonephosphate synthase: MJO55_16925.
  1,2-Diacyl-sn-glycerol <=> Phosphatidate. ATP + 1,2-Diacyl-sn-glycerol <=> ADP + Phosphatidate (R02240, EC 2.7.1.107). Catalysed by diacylglycerol kinase (ATP): MJO55_16930.
  N-Acetyl-D-glucosamine 6-phosphate <=> D-Glucosamine 6-phosphate. N-Acetyl-D-glucosamine 6-phosphate + H2O <=> D-Glucosamine 6-phosphate + Acetate (R02059, EC 3.5.1.25). Catalysed by N-acetylglucosamine-6-phosphate deacetylase: nagA (MJO55_02005).
  Lactosylceramide <=> Globotriaosylceramide. H2O + Globotriaosylceramide <=> D-Galactose + Lactosylceramide (R05961, EC 3.2.1.22). Catalysed by alpha-galactosidase: MJO55_07035.
  CDP-diacylglycerol <=> Phosphatidylglycerophosphate. CDP-diacylglycerol + sn-Glycerol 3-phosphate <=> CMP + Phosphatidylglycerophosphate (R01801, EC 2.7.8.5). Catalysed by CDP-diacylglycerol---glycerol-3-phosphate 3-phosphatidyltransferase: pgsA (MJO55_10755), MJO55_14830.
  CDP-diacylglycerol + Phosphatidylglycerol <=> Cardiolipin. Phosphatidylglycerol + CDP-diacylglycerol <=> Cardiolipin + CMP (R02030, EC 2.7.8.41). Catalysed by cardiolipin synthase (CMP-forming): MJO55_13890.
  D-Glucose 6-phosphate <=> D-Glucose. ATP + D-Glucose <=> ADP + D-Glucose 6-phosphate (R00299, EC 2.7.1.2). Catalysed by glucokinase: MJO55_05120.
  D-Glucose 6-phosphate <=> D-Fructose 6-phosphate (R00771, EC 5.3.1.9). Catalysed by glucose-6-phosphate isomerase: pgi.
  D-Glucose 6-phosphate <=> 1D-myo-Inositol 3-phosphate (R07324, EC 5.5.1.4). Catalysed by myo-inositol-1-phosphate synthase: MJO55_27585.
  D-Ornithine <=> D-Arginine. D-Arginine + H2O <=> D-Ornithine + Urea (R02458, EC 3.5.3.10). Catalysed by guanidinobutyrase / D-arginase: speB (MJO55_04710), speB (MJO55_20505).
  Glutathione <=> Cys-Gly. Glutathione + H2O <=> Cys-Gly + L-Glutamate (R00494, EC 3.4.19.13). Catalysed by gamma-glutamyltranspeptidase / glutathione hydrolase: MJO55_04510, MJO55_12195.
  Cys-Gly <=> Glycine + L-Cysteine. Cys-Gly + H2O <=> L-Cysteine + Glycine (R00899, EC 3.4.11.1, 3.4.11.2). Catalysed by leucyl aminopeptidase: MJO55_16645; aminopeptidase N: pepN (MJO55_18290).
  Glutathione <=> (5-L-Glutamyl)-L-amino acid. Glutathione + L-Amino acid <=> Cys-Gly + (5-L-Glutamyl)-L-amino acid (R01262, EC 2.3.2.2). Catalysed by gamma-glutamyltranspeptidase / glutathione hydrolase: MJO55_04510, MJO55_12195.
  R-S-Glutathione <=> R-S-Cysteinylglycine. R-S-Glutathione + H2O <=> R-S-Cysteinylglycine + L-Glutamate (R03916, EC 2.3.2.2). Catalysed by gamma-glutamyltranspeptidase / glutathione hydrolase: MJO55_04510, MJO55_12195.
  R-S-Cysteinylglycine <=> S-Substituted L-cysteine. R-S-Cysteinylglycine + H2O <=> S-Substituted L-cysteine + Glycine (R04951, EC 3.4.11.1, 3.4.11.2). Catalysed by leucyl aminopeptidase: MJO55_16645; aminopeptidase N: pepN.
  Glutathione disulfide <=> Glutathione. Hydrogen peroxide + 2 Glutathione <=> Glutathione disulfide + 2 H2O (R00274, EC 1.11.1.9). Catalysed by glutathione peroxidase: MJO55_23395.
  L-Fuculose 1-phosphate <=> Glycerone phosphate. L-Fuculose 1-phosphate <=> Glycerone phosphate + (S)-Lactaldehyde (R02262, EC 4.1.2.17). Catalysed by L-fuculose-phosphate aldolase: MJO55_26710.
  Nitroalkane <=> Nitrite. Ethylnitronate + Oxygen + Reduced FMN <=> Acetaldehyde + Nitrite + FMN + H2O (R00025, EC 1.13.12.16). Catalysed by nitronate monooxygenase: MJO55_04590, MJO55_19830.
  Peptide <=> L-Proline. Peptide + H2O <=> L-Proline + Peptide (R00135, EC 3.4.11.5). Catalysed by proline iminopeptidase: MJO55_19915.
  (R)-Malate <=> Pyruvate. (R)-Malate + NAD+ <=> Pyruvate + CO2 + NADH + H+ (R00215, EC 1.1.1.83). Catalysed by tartrate dehydrogenase/decarboxylase / D-malate dehydrogenase: MJO55_27175.
  4-Hydroxy-2-oxoglutarate <=> Glyoxylate. 4-Hydroxy-2-oxoglutarate <=> Pyruvate + Glyoxylate (R00470, EC 4.1.3.42). Catalysed by 2-dehydro-3-deoxyphosphogluconate aldolase / (4S)-4-hydroxy-2-oxoglutarate aldolase: MJO55_22315.
  L-Asparagine <=> L-Aspartate. L-Asparagine + H2O <=> L-Aspartate + Ammonia (R00485, EC 3.5.1.1). Catalysed by L-asparaginase: MJO55_12575, MJO55_27205.
  Nitrile <=> Ammonia. Nitrile + 2 H2O <=> Carboxylate + Ammonia (R00540, EC 3.5.5.1). Catalysed by nitrilase: MJO55_02015.
  L-Asparagine <=> L-Aspartate. ATP + L-Aspartate + L-Glutamine + H2O <=> AMP + Diphosphate + L-Asparagine + L-Glutamate (R00578, EC 6.3.5.4). Catalysed by asparagine synthase (glutamine-hydrolysing): MJO55_10260, asnB (MJO55_16595), asnB (MJO55_24375).
  ITP <=> IMP. ITP + H2O <=> IMP + Diphosphate (R00720, EC 3.6.1.66). Catalysed by XTP/dITP diphosphohydrolase: rdgB; nucleoside triphosphate diphosphatase: MJO55_21760.
  ITP <=> IDP. ATP + IDP <=> ADP + ITP (R00722, EC 2.7.4.6). Catalysed by nucleoside-diphosphate kinase: ndk.
  Ethanol <=> Acetaldehyde. Ethanol + NADP+ <=> Acetaldehyde + NADPH + H+ (R00746, EC 1.1.1.2). Catalysed by alcohol dehydrogenase (NADP+): MJO55_09340.
  Ethanol <=> Acetaldehyde. Ethanol + NAD+ <=> Acetaldehyde + NADH + H+ (R00754, EC 1.1.1.1). Catalysed by alcohol dehydrogenase: MJO55_02380, MJO55_16240; S-(hydroxymethyl)glutathione dehydrogenase / alcohol dehydrogenase: MJO55_23535; acetaldehyde dehydrogenase / alcohol dehydrogenase: adhE; alcohol dehydrogenase, propanol-preferring: MJO55_00135, MJO55_05710, adhP.
  D-Sorbitol <=> D-Fructose. D-Sorbitol + NAD+ <=> D-Fructose + NADH + H+ (R00875, EC 1.1.1.14). Catalysed by L-iditol 2-dehydrogenase: MJO55_25500, MJO55_26685, MJO55_26715.
  Dolichyl phosphate D-mannose <=> GDP-mannose + Dolichyl phosphate. GDP-mannose + Dolichyl phosphate <=> GDP + Dolichyl phosphate D-mannose (R01009, EC 2.4.1.83). Catalysed by dolichol-phosphate mannosyltransferase: MJO55_15570.
  D-Ribose <=> D-Ribose 5-phosphate. ATP + D-Ribose <=> ADP + D-Ribose 5-phosphate (R01051, EC 2.7.1.15). Catalysed by ribokinase: MJO55_17905.
  Butanal <=> Butanoyl-CoA. Butanal + CoA + NAD+ <=> Butanoyl-CoA + NADH + H+ (R01172, EC 1.2.1.10). Catalysed by acetaldehyde dehydrogenase / alcohol dehydrogenase: adhE; acetaldehyde dehydrogenase: MJO55_23905.
  O-Acetyl-L-homoserine <=> L-Homocysteine. O-Acetyl-L-homoserine + Hydrogen sulfide <=> L-Homocysteine + Acetate (R01287, EC 2.5.1.49). Catalysed by O-acetylhomoserine (thiol)-lyase: MJO55_06410.
  5-Methylcytosine <=> Thymine. 5-Methylcytosine + H2O <=> Thymine + Ammonia (R01411, EC 3.5.4.1). Catalysed by cytosine/creatinine deaminase: MJO55_18275.
  D-Xylose <=> D-Xylulose (R01432, EC 5.3.1.5). Catalysed by xylose isomerase: xylA.
  Cob(I)alamin <=> Cobamide coenzyme. ATP + Cob(I)alamin <=> Triphosphate + Cobamide coenzyme (R01492, EC 2.5.1.17). Catalysed by cob(I)alamin adenosyltransferase: MJO55_19595; cob(I)alamin adenosyltransferase: cobO.
  Deoxycytidine <=> dCMP. dCMP + H2O <=> Deoxycytidine + Orthophosphate (R01664, EC 3.1.3.5). Catalysed by 5'-nucleotidase: MJO55_09915.

Name of this pathway: Metabolic pathways - Mycolicibacterium rufum
KEGG pathway mrf01100
